One subsystem of Arabidopsis (sysbiolux/ISB705MetabolicNetworkModeling), a genome-scale metabolic model of Arabidopsis thaliana: 10 reactions and 14 genes.
The model file names no subsystems; reactions are grouped by the subsystem or pathway that their identifiers have in BiGG, VMH, KEGG or MetaCyc, so a group may be only a fragment of its pathway.

- Acetyl-CoA + H2O + Oxaloacetate → CoA + Citrate + H+ in the mitochondrion. acetyl-CoA:oxaloacetate C-acetyltransferase (thioester-hydrolysing), no gene assigned.
- H2O + Acetyl-CoA + Oxaloacetate → CoA + Citrate + H+ in the peroxisome. acetyl-CoA:oxaloacetate C-acetyltransferase (thioester-hydrolysing), no gene assigned.
- H+ + Orthophosphate + ADP + Acetyl-CoA + Oxaloacetate → ATP + CoA + Citrate in the cytoplasm. acetyl-CoA:oxaloacetate C-acetyltransferase, encoded by (ACLA-3 and ACLA-1 and ACLA-2) or (ACLB-1 and ACLB-2).
- H+ + ADP + Orthophosphate + Succinyl-CoA ⇌ CoA + ATP + Succinate in the mitochondrion. Succinate:CoA ligase (ADP-forming), encoded by AT2G20420 and AT5G08300 and AT5G23250.
- 3-Carboxy-1-hydroxypropyl-ThPP + CO2 → H+ + 2-Oxoglutarate + Thiamin diphosphate in the mitochondrion. ATP:thiamine diphosphotransferase, encoded by AT3G55410 or AT5G65750.
- CO2 + 2-Oxoglutarate + NADH ⇌ Isocitrate + NAD+ in the mitochondrion. Isocitrate:NAD+ oxidoreductase (decarboxylating), no gene assigned.
- H2O + Fumarate ⇌ (S)-Malate in the mitochondrion. (S)-malate hydro-lyase (fumarate-forming), encoded by FUM1 or FUM2.
- H+ + Succinyl-CoA + CO2 + Reduced ferredoxin → CoA + 2-Oxoglutarate + Oxidized ferredoxin in the mitochondrion. 2-oxoglutarate:ferredoxin oxidoreductase (decarboxylating), no gene assigned.
- Succinyl-CoA + Enzyme N6-(dihydrolipoyl)lysine ⇌ CoA + [Dihydrolipoyllysine-residue succinyltransferase] in the mitochondrion. succinyl-CoA:enzyme N6-(dihydrolipoyl)lysine S-succinyltransferase, encoded by AT4G26910 and AT5G55070.
- 3-Carboxy-1-hydroxypropyl-ThPP + Enzyme N6-(lipoyl)lysine → Thiamin diphosphate + C00N01 in the mitochondrion. succinyl-CoA:enzyme N6-(dihydrolipoyl)lysine S-succinyltransferase, encoded by AT3G55410 and AT5G65750.

Genes: ACLA-3, ACLA-1, ACLA-2, ACLB-1, ACLB-2, AT2G20420, AT5G08300, AT5G23250, AT3G55410, AT5G65750, FUM1, FUM2, AT4G26910, AT5G55070

Subsystem: Citrate cycle (TCA cycle)